One subsystem of Model Exported from COBRA Toolbox (emilpaulitz/PCM), a genome-scale metabolic model of an organism or community that the file does not name: 6 reactions and 5 genes.

1. (S)-4-Amino-5-oxopentanoate 4,5-aminomutase, EC 5.4.3.8
   S-4-Amino-5-oxopentanoate -> 5-Aminolevulinate  (chloroplast)
   Genes: ATZin9_3G44250

2. porphobilinogen synthase, EC 4.2.1.24
   2 5-Aminolevulinate -> 2 H2O, water + H+, proton + Porphobilinogen  (chloroplast)
   Genes: ATZin9_1G61900
   KEGG R00036

3. uroporphyrinogen I synthetase d0, EC 2.5.1.61
   H2O, water + 4 Porphobilinogen -> Hydroxymethylbilane + 4 Ammonia  (chloroplast)
   Genes: ATZin9_5G16980
   KEGG R00084

4. URO-synthase_d0, EC 4.2.1.75
   Hydroxymethylbilane -> H2O, water + Uroporphyrinogen_III  (chloroplast)
   Genes: ATZin9_2G27070
   KEGG R03165

5. URO-synthase_d0 (reversible), EC 4.2.1.75
   H2O, water + Uroporphyrinogen_III -> Hydroxymethylbilane  (chloroplast)
   Genes: ATZin9_2G27070
   KEGG R03165

6. (S)-4-Amino-5-oxopentanoate 4,5-aminomutase, EC 5.4.3.8
   S-4-Amino-5-oxopentanoate -> 5-Aminolevulinate  (chloroplast)
   Genes: ATZin9_5G61620

Genes: ATZin9_1G61900, ATZin9_3G44250, ATZin9_5G61620, ATZin9_5G16980, ATZin9_2G27070

Subsystem: MetaCyc:tetrapyrrole biosynthesis I (from glutamate)